Glycerophospholipid metabolism in Escherichia coli STEC B2F1 (part 1 of 2)
Subsystem of AGORA2 Escherichia coli STEC B2F1, a genome-scale metabolic model of Escherichia coli STEC B2F1, version 2.01. It holds 190 reactions and 28 genes.

reaction | equation | compartment | EC | gene rule | PMID
14-methyl-hexa-decanoyl-ACP[acyl-carrier-protein] transferase | 14-methyl-hexa-decanoyl-ACP + Coenzyme A <=> acyl carrier protein + fa12coa,Anteiso-C17:0 CoA Anteisoheptadecanoyl-CoA | cytosol | 2.3.1.180 | BC34_RS17935 | -
2-methylbutanoyl-CoA[acyl-carrier-protein] transferase | 2-methylbutanoyl-CoA(4-) + acyl carrier protein <=> 2-methylbutanoyl-ACP,2-methylbutyryl-ACP + Coenzyme A | cytosol | 2.3.1.180 | BC34_RS17935 | -
12-methyl-tetra-decanoyl-ACP[acyl-carrier-protein] transferase | 12-methyl-tetra-decanoyl-ACP + Coenzyme A <=> acyl carrier protein + fa4coa,Anteiso-C15:0 CoA Anteisopentadecanoyl-CoA | cytosol | 2.3.1.180 | BC34_RS17935 | -
2-methylpropionyl-CoA[acyl-carrier-protein] transferase | acyl carrier protein + isobutyryl-CoA(4-) <=> 2-methylpropionyl-ACP,isobutyryl-ACP + Coenzyme A | cytosol | 2.3.1.180 | BC34_RS17935 | -
14-methyl-pentadecanoyl-ACP[acyl-carrier-protein] transferase | 14-methyl-pentadecanoyl-ACP + Coenzyme A <=> acyl carrier protein + fa6coa,Iso-C16:0 CoA Isohexadecanoyl-CoA | cytosol | 2.3.1.180 | BC34_RS17935 | -
15-methyl-hexa-decanoyl-ACP[acyl-carrier-protein] transferase | 15-methyl-hexa-decanoyl-ACP + Coenzyme A <=> acyl carrier protein + fa11coa, Iso-C17:0 CoA Isoheptadecanoyl-CoA | cytosol | 2.3.1.180 | BC34_RS17935 | -
13-methyl-tetra-decanoyl-ACP[acyl-carrier-protein] transferase | 13-methyl-tetra-decanoyl-ACP + Coenzyme A <=> acyl carrier protein + fa3coa,Iso-C15:0 CoA Isopentadecanoyl-CoA | cytosol | 2.3.1.180 | BC34_RS17935 | -
12-methyl-tridecanoyl-ACP[acyl-carrier-protein] transferase | 12-methyl-tridecanoyl-ACP + Coenzyme A <=> acyl carrier protein + fa1coa,Iso-C14:0 CoA Isotetradecanoyl-CoA | cytosol | 2.3.1.180 | BC34_RS17935 | -
3-methylbutanoyl-CoA[acyl-carrier-protein] transferase | acyl carrier protein + Isovaleryl-CoA <=> 3-methylbutanoyl-ACP,isovaleryl-ACP + Coenzyme A | cytosol | 2.3.1.180 | BC34_RS17935 | -
hexadecanoyl-ACP[acyl-carrier-protein] transferase | Coenzyme A + Palmitoyl-ACP (n-C16:0ACP) <=> acyl carrier protein + Palmitoyl-CoA (n-C16:0CoA) | cytosol | 2.3.1.180 | BC34_RS17935 | -
stearyl-ACP[acyl-carrier-protein] transferase | Coenzyme A + Octadecanoyl-ACP (n-C18:0ACP) <=> acyl carrier protein + Stearoyl-CoA (n-C18:0CoA) | cytosol | 2.3.1.180 | BC34_RS17935 | -
tetradecanoyl-ACP[acyl-carrier-protein] transferase | Coenzyme A + Myristoyl-ACP (n-C14:0ACP) <=> acyl carrier protein + Tetradecanoyl-CoA (n-C14:0CoA) | cytosol | 2.3.1.180 | BC34_RS17935 | -
myristoyl-1-acylglycerol-3-phosphate O-acyltransferase | 1-tetradecanoyl-sn-glycerol 3-phosphate + Tetradecanoyl-CoA (n-C14:0CoA) => Coenzyme A + 1,2-ditetradecanoyl-sn-glycerol 3-phosphate | cytosol | 2.3.1.51 | BC34_RS07725 | -
CDP-diacylglycerol synthetase (n-C14:0) | CTP + proton + 1,2-ditetradecanoyl-sn-glycerol 3-phosphate => CDP-1,2-ditetradecanoylglycerol + Diphosphate | cytosol | 2.7.7.41 | BC34_RS22555 or BC34_RS16460 | -
CDP-Diacylglycerol pyrophostatase (n-C14:0) | CDP-1,2-ditetradecanoylglycerol + Water => CMP + 2 proton + 1,2-ditetradecanoyl-sn-glycerol 3-phosphate | cytosol | 3.6.1.26 | BC34_RS03180 | -
Phosphatidylglycerol synthase (n-C14:0) | CDP-1,2-ditetradecanoylglycerol + Glycerol 3-phosphate => CMP + proton + Phosphatidylglycerophosphate (ditetradecanoyl, n-C14:0) | cytosol | 2.7.8.5 | BC34_RS13175 or BC34_RS16455 | -
phosphatidylglycerol phosphate phosphatase (n-C14:0) | Water + Phosphatidylglycerophosphate (ditetradecanoyl, n-C14:0) => Phosphatidylglycerol (ditetradecanoyl, n-C14:0) + hydrogenphosphate | cytosol | 3.1.3.27 | BC34_RS21410 or BC34_RS15950 | -
myristoyl-cardiolipin synthase | 2 Phosphatidylglycerol (ditetradecanoyl, n-C14:0) <=> cardiolipin (tetratetradecanoyl, n-C14:0) + Glycerol | cytosol | 2.7.8.- | BC34_RS19440 or BC34_RS17055 | -
palmitoyl-cardiolipin synthase | 2 Phosphatidylglycerol (dihexadecanoyl, n-C16:0) <=> cardiolipin (tetrahexadecanoyl, n-C16:0) + Glycerol | cytosol | 2.7.8.- | BC34_RS17055 or BC34_RS19440 | -
stearoyl-cardiolipin synthase | 2 Phosphatidylglycerol (dioctadecanoyl, n-C18:0) <=> cardiolipin (tetraoctadecanoyl, n-C18:0) + Glycerol | cytosol | 2.7.8.- | BC34_RS19440 or BC34_RS17055 | -
anteisopentadecanoyl-cardiolipin synthase | 2 Phosphatidylglycerol (12-methyl-tetradecanoyl, anteiso-C15) <=> cardiolipin (12-methyl-tetradecanoyl, anteiso-C15) + Glycerol | cytosol | 2.7.8.- | BC34_RS19440 or BC34_RS17055 | -
anteisoheptadecanoyl-cardiolipin synthase | 2 Phosphatidylglycerol (14-methyl-hexadecanoyl, anteiso-C17) <=> cardiolipin (14-methyl-hexadecanoyl, anteiso-C17) + Glycerol | cytosol | 2.7.8.- | BC34_RS19440 or BC34_RS17055 | -
isotetradecanoyl-cardiolipin synthase | 2 Phosphatidylglycerol (12-methyltridecanoyl, iso-C14) <=> cardiolipin (12-methyl-tridecanoyl, iso-C14) + Glycerol | cytosol | 2.7.8.- | BC34_RS19440 or BC34_RS17055 | -
isopentadecanoyl-cardiolipin synthase | 2 Phosphatidylglycerol (13-methyltetradecanoyl, iso-C15) <=> cardiolipin (13-methyl-tetradecanoyl, iso-C15) + Glycerol | cytosol | 2.7.8.- | BC34_RS17055 or BC34_RS19440 | -
isohexadecanoyl-cardiolipin synthase | 2 Phosphatidylglycerol (14-methylpentadecanoyl, iso-C16) <=> cardiolipin (14-methyl-pentadecanoyl, iso-C16) + Glycerol | cytosol | 2.7.8.- | BC34_RS19440 or BC34_RS17055 | -
isoheptadecanoyl-cardiolipin synthase | 2 Phosphatidylglycerol (15-methyl-hexadecanoyl, iso-C17) <=> cardiolipin (15-methyl-hexadecanoyl, iso-C17) + Glycerol | cytosol | 2.7.8.- | BC34_RS19440 or BC34_RS17055 | -
Glycerol dehydrogenase | Glycerol + Nicotinamide adenine dinucleotide => glycerone + proton + Nicotinamide adenine dinucleotide - reduced | cytosol | 1.1.1.6 | BC34_RS20335 or BC34_RS03035 | -
Glycerol Kinase | ATP + Glycerol => ADP + Glycerol 3-phosphate + proton | cytosol | 2.7.1.30 | BC34_RS03145 | -
glycerol-3-phosphate acyltransferase (C12:0) | Dodecanoyl-ACP (n-C12:0ACP) + Glycerol 3-phosphate => 1-acyl-sn-glycerol 3-phosphate(2-) + acyl carrier protein | cytosol | 2.3.1.15 | BC34_RS02575 or (BC34_RS07550 and BC34_RS17945) | -
1-tetradecanoyl-sn-glycerol 3-phosphate O-acyltransferase (n-C12:0) | 1-acyl-sn-glycerol 3-phosphate(2-) + Dodecanoyl-ACP (n-C12:0ACP) => acyl carrier protein + 1,2-didodecanoyl-sn-glycerol 3-phosphate | cytosol | 2.3.1.51 | BC34_RS07725 | -
CDP-diacylglycerol synthetase (n-C12:0) | CTP + proton + 1,2-didodecanoyl-sn-glycerol 3-phosphate => CDP-1,2-didodecanoylglycerol + Diphosphate | cytosol | 2.7.7.41 | BC34_RS16460 or BC34_RS22555 | -
CDP-Diacylglycerol pyrophostatase (n-C12:0) | CDP-1,2-didodecanoylglycerol + Water => CMP + 2 proton + 1,2-didodecanoyl-sn-glycerol 3-phosphate | cytosol | 3.6.1.26 | BC34_RS03180 | -
Phosphatidylglycerol synthase (n-C12:0) | CDP-1,2-didodecanoylglycerol + Glycerol 3-phosphate => CMP + proton + Phosphatidylglycerophosphate (didodecanoyl, n-C12:0) | cytosol | 2.7.8.5 | BC34_RS13175 or BC34_RS16455 | -
phosphatidylglycerol phosphate phosphatase (n-C14:0) | Water + Phosphatidylglycerophosphate (didodecanoyl, n-C12:0) => Phosphatidylglycerol (didodecanoyl, n-C12:0) + hydrogenphosphate | cytosol | 3.1.3.27 | BC34_RS21410 or BC34_RS15950 | -
Phosphatidylserine syntase (n-C12:0) | CDP-1,2-didodecanoylglycerol + L-serine => CMP + proton + phosphatidylserine (didodecanoyl, n-C12:0) | cytosol | 2.7.8.8 | BC34_RS10125 | -
Phosphatidylserine decarboxylase (n-C12:0) | proton + phosphatidylserine (didodecanoyl, n-C12:0) => Carbon dioxide + phosphatidylethanolamine (didodecanoyl, n-C12:0) | cytosol | 4.1.1.65 | BC34_RS01995 | -
Lysophospholipase L1 (2-acylglycerophosphotidate, n-C12:0) | 1-acyl-sn-glycerol 3-phosphate(2-) + Water => laurate + Glycerol 3-phosphate + proton | cytosol | 3.1.1.5 | BC34_RS03855 | -
glycerol-3-phosphate acyltransferase (C14:0) | Glycerol 3-phosphate + Myristoyl-ACP (n-C14:0ACP) => 1-tetradecanoyl-sn-glycerol 3-phosphate + acyl carrier protein | cytosol | 2.3.1.15 | BC34_RS02575 or (BC34_RS17945 and BC34_RS07550) | -
1-tetradecanoyl-sn-glycerol 3-phosphate O-acyltransferase (n-C14:0) | 1-tetradecanoyl-sn-glycerol 3-phosphate + Myristoyl-ACP (n-C14:0ACP) => acyl carrier protein + 1,2-ditetradecanoyl-sn-glycerol 3-phosphate | cytosol | 2.3.1.51 | BC34_RS07725 | -
Lysophospholipase L1 (2-acylglycerophosphotidate, n-C14:0) | 1-tetradecanoyl-sn-glycerol 3-phosphate + Water => Glycerol 3-phosphate + proton + tetradecanoate (n-C14:0) | cytosol | 3.1.1.5 | BC34_RS03855 | -
glycerol-3-phosphate acyltransferase (C14:1) | Glycerol 3-phosphate + cis-tetradec-7-enoyl-[acyl-carrier protein] (n-C14:1) => 1-tetradec-7-enoyl-sn-glycerol 3-phosphate + acyl carrier protein | cytosol | 2.3.1.15 | BC34_RS02575 or (BC34_RS17945 and BC34_RS07550) | -
1-tetradec-7-enoyl-sn-glycerol 3-phosphate O-acyltransferase (n-C14:1) | 1-tetradec-7-enoyl-sn-glycerol 3-phosphate + cis-tetradec-7-enoyl-[acyl-carrier protein] (n-C14:1) => acyl carrier protein + 1,2-ditetradec-7-enoyl-sn-glycerol 3-phosphate | cytosol | 2.3.1.51 | BC34_RS07725 | -
CDP-diacylglycerol synthetase (n-C14:1) | CTP + proton + 1,2-ditetradec-7-enoyl-sn-glycerol 3-phosphate => CDP-1,2-ditetradec-7-enoylglycerol + Diphosphate | cytosol | 2.7.7.41 | BC34_RS22555 or BC34_RS16460 | -
CDP-Diacylglycerol pyrophostatase (n-C14:1) | CDP-1,2-ditetradec-7-enoylglycerol + Water => CMP + 2 proton + 1,2-ditetradec-7-enoyl-sn-glycerol 3-phosphate | cytosol | 3.6.1.26 | BC34_RS03180 | -
Phosphatidylglycerol synthase (n-C14:1) | CDP-1,2-ditetradec-7-enoylglycerol + Glycerol 3-phosphate => CMP + proton + Phosphatidylglycerophosphate (ditetradec-7-enoyl, n-C14:1) | cytosol | 2.7.8.5 | BC34_RS13175 or BC34_RS16455 | -
phosphatidylglycerol phosphate phosphatase (n-C14:1) | Water + Phosphatidylglycerophosphate (ditetradec-7-enoyl, n-C14:1) => Phosphatidylglycerol (ditetradec-7-enoyl, n-C14:1) + hydrogenphosphate | cytosol | 3.1.3.27 | BC34_RS21410 or BC34_RS15950 | -
Phosphatidylserine syntase (n-C14:1) | CDP-1,2-ditetradec-7-enoylglycerol + L-serine => CMP + proton + phosphatidylserine (ditetradec-7-enoyl, n-C14:1) | cytosol | 2.7.8.8 | BC34_RS10125 | -
Phosphatidylserine decarboxylase (n-C14:1) | proton + phosphatidylserine (ditetradec-7-enoyl, n-C14:1) => Carbon dioxide + phosphatidylethanolamine (ditetradec-7-enoyl, n-C14:1) | cytosol | 4.1.1.65 | BC34_RS01995 | -
Lysophospholipase L1 (2-acylglycerophosphotidate, n-C14:1) | 1-tetradec-7-enoyl-sn-glycerol 3-phosphate + Water => Glycerol 3-phosphate + proton + tetradecenoate (n-C14:1) | cytosol | 3.1.1.5 | BC34_RS03855 | -
glycerol-3-phosphate acyltransferase (C16:0) | Glycerol 3-phosphate + Palmitoyl-ACP (n-C16:0ACP) => 1-hexadecanoyl-sn-glycerol 3-phosphate + acyl carrier protein | cytosol | 2.3.1.15 | BC34_RS02575 or (BC34_RS07550 and BC34_RS17945) | -
palmitoyl-1-acylglycerol-3-phosphate O-acyltransferase | 1-hexadecanoyl-sn-glycerol 3-phosphate + Palmitoyl-CoA (n-C16:0CoA) => Coenzyme A + 1,2-dihexadecanoyl-sn-glycerol 3-phosphate | cytosol | 2.3.1.51 | BC34_RS07725 | -
CDP-diacylglycerol synthetase (n-C16:0) | CTP + proton + 1,2-dihexadecanoyl-sn-glycerol 3-phosphate => CDP-1,2-dihexadecanoylglycerol + Diphosphate | cytosol | 2.7.7.41 | BC34_RS16460 or BC34_RS22555 | -
CDP-Diacylglycerol pyrophostatase (n-C16:0) | CDP-1,2-dihexadecanoylglycerol + Water => CMP + 2 proton + 1,2-dihexadecanoyl-sn-glycerol 3-phosphate | cytosol | 3.6.1.26 | BC34_RS03180 | -
Phosphatidylglycerol synthase (n-C16:0) | CDP-1,2-dihexadecanoylglycerol + Glycerol 3-phosphate => CMP + proton + Phosphatidylglycerophosphate (dihexadecanoyl, n-C16:0) | cytosol | 2.7.8.5 | BC34_RS13175 or BC34_RS16455 | -
phosphatidylglycerol phosphate phosphatase (n-C16:0) | Water + Phosphatidylglycerophosphate (dihexadecanoyl, n-C16:0) => Phosphatidylglycerol (dihexadecanoyl, n-C16:0) + hydrogenphosphate | cytosol | 3.1.3.27 | BC34_RS21410 or BC34_RS15950 | -
Phosphatidylserine syntase (n-C16:0) | CDP-1,2-dihexadecanoylglycerol + L-serine => CMP + proton + phosphatidylserine (dihexadecanoyl, n-C16:0) | cytosol | 2.7.8.8 | BC34_RS10125 | -
Phosphatidylserine decarboxylase (n-C16:0) | proton + phosphatidylserine (dihexadecanoyl, n-C16:0) => Carbon dioxide + phosphatidylethanolamine (dihexadecanoyl, n-C16:0) | cytosol | 4.1.1.65 | BC34_RS01995 | -
1-hexadecanoyl-sn-glycerol 3-phosphate O-acyltransferase (n-C16:0) | 1-hexadecanoyl-sn-glycerol 3-phosphate + Palmitoyl-ACP (n-C16:0ACP) => acyl carrier protein + 1,2-dihexadecanoyl-sn-glycerol 3-phosphate | cytosol | 2.3.1.51 | BC34_RS07725 | -
Lysophospholipase L1 (2-acylglycerophosphotidate, n-C16:0) | 1-hexadecanoyl-sn-glycerol 3-phosphate + Water => Glycerol 3-phosphate + proton + Hexadecanoate (n-C16:0) | cytosol | 3.1.1.5 | BC34_RS03855 | -
glycerol-3-phosphate acyltransferase (C16:1) | Glycerol 3-phosphate + cis-hexadec-9-enoyl-[acyl-carrier protein] (n-C16:1) => 1-hexadec-9-enoyl-sn-glycerol 3-phosphate + acyl carrier protein | cytosol | 2.3.1.15 | BC34_RS02575 or (BC34_RS17945 and BC34_RS07550) | -
1-hexadec-7-enoyl-sn-glycerol 3-phosphate O-acyltransferase (n-C16:1) | 1-hexadec-9-enoyl-sn-glycerol 3-phosphate + cis-hexadec-9-enoyl-[acyl-carrier protein] (n-C16:1) => acyl carrier protein + 1,2-dihexadec-9-enoyl-sn-glycerol 3-phosphate | cytosol | 2.3.1.51 | BC34_RS07725 | -
CDP-diacylglycerol synthetase (n-C16:1) | CTP + proton + 1,2-dihexadec-9-enoyl-sn-glycerol 3-phosphate => CDP-1,2-dihexadec-9-enoylglycerol + Diphosphate | cytosol | 2.7.7.41 | BC34_RS16460 or BC34_RS22555 | -
CDP-Diacylglycerol pyrophostatase (n-C16:1) | CDP-1,2-dihexadec-9-enoylglycerol + Water => CMP + 2 proton + 1,2-dihexadec-9-enoyl-sn-glycerol 3-phosphate | cytosol | 3.6.1.26 | BC34_RS03180 | -
Phosphatidylglycerol synthase (n-C16:1) | CDP-1,2-dihexadec-9-enoylglycerol + Glycerol 3-phosphate => CMP + proton + Phosphatidylglycerophosphate (dihexadec-9-enoyl, n-C16:1) | cytosol | 2.7.8.5 | BC34_RS13175 or BC34_RS16455 | -
phosphatidylglycerol phosphate phosphatase (n-C16:1) | Water + Phosphatidylglycerophosphate (dihexadec-9-enoyl, n-C16:1) => Phosphatidylglycerol (dihexadec-9-enoyl, n-C16:1) + hydrogenphosphate | cytosol | 3.1.3.27 | BC34_RS21410 or BC34_RS15950 | -
Phosphatidylserine syntase (n-C16:1) | CDP-1,2-dihexadec-9-enoylglycerol + L-serine => CMP + proton + phosphatidylserine (dihexadec-9-enoyl, n-C16:1) | cytosol | 2.7.8.8 | BC34_RS10125 | -
Phosphatidylserine decarboxylase (n-C16:1) | proton + phosphatidylserine (dihexadec-9-enoyl, n-C16:1) => Carbon dioxide + phosphatidylethanolamine (dihexadec-9enoyl, n-C16:1) | cytosol | 4.1.1.65 | BC34_RS01995 | -
Lysophospholipase L1 (2-acylglycerophosphotidate, n-C16:1) | 1-hexadec-9-enoyl-sn-glycerol 3-phosphate + Water => Glycerol 3-phosphate + proton + Hexadecenoate (n-C16:1) | cytosol | 3.1.1.5 | BC34_RS03855 | -
glycerol-3-phosphate acyltransferase (C18:0) | Glycerol 3-phosphate + Octadecanoyl-ACP (n-C18:0ACP) => 1-octadecanoyl-sn-glycerol 3-phosphate + acyl carrier protein | cytosol | 2.3.1.15 | BC34_RS02575 or (BC34_RS07550 and BC34_RS17945) | -
stearoyl-1-acylglycerol-3-phosphate O-acyltransferase | 1-octadecanoyl-sn-glycerol 3-phosphate + Stearoyl-CoA (n-C18:0CoA) => Coenzyme A + 1,2-dioctadecanoyl-sn-glycerol 3-phosphate | cytosol | 2.3.1.51 | BC34_RS07725 | -
CDP-diacylglycerol synthetase (n-C18:0) | CTP + proton + 1,2-dioctadecanoyl-sn-glycerol 3-phosphate => CDP-1,2-dioctadecanoylglycerol + Diphosphate | cytosol | 2.7.7.41 | BC34_RS22555 or BC34_RS16460 | -
CDP-Diacylglycerol pyrophostatase (n-C18:0) | CDP-1,2-dioctadecanoylglycerol + Water => CMP + 2 proton + 1,2-dioctadecanoyl-sn-glycerol 3-phosphate | cytosol | 3.6.1.26 | BC34_RS03180 | -
Phosphatidylglycerol synthase (n-C18:0) | CDP-1,2-dioctadecanoylglycerol + Glycerol 3-phosphate => CMP + proton + Phosphatidylglycerophosphate (dioctadecanoyl, n-C18:0) | cytosol | 2.7.8.5 | BC34_RS13175 or BC34_RS16455 | -
phosphatidylglycerol phosphate phosphatase (n-C18:0) | Water + Phosphatidylglycerophosphate (dioctadecanoyl, n-C18:0) => Phosphatidylglycerol (dioctadecanoyl, n-C18:0) + hydrogenphosphate | cytosol | 3.1.3.27 | BC34_RS21410 or BC34_RS15950 | -
Phosphatidylserine syntase (n-C18:0) | CDP-1,2-dioctadecanoylglycerol + L-serine => CMP + proton + phosphatidylserine (dioctadecanoyl, n-C18:0) | cytosol | 2.7.8.8 | BC34_RS10125 | -
Phosphatidylserine decarboxylase (n-C18:0) | proton + phosphatidylserine (dioctadecanoyl, n-C18:0) => Carbon dioxide + phosphatidylethanolamine (dioctadecanoyl, n-C18:0) | cytosol | 4.1.1.65 | BC34_RS01995 | -
1-octadecanoyl-sn-glycerol 3-phosphate O-acyltransferase (n-C18:0) | 1-octadecanoyl-sn-glycerol 3-phosphate + Octadecanoyl-ACP (n-C18:0ACP) => acyl carrier protein + 1,2-dioctadecanoyl-sn-glycerol 3-phosphate | cytosol | 2.3.1.51 | BC34_RS07725 | -
Lysophospholipase L1 (2-acylglycerophosphotidate, n-C18:0) | 1-octadecanoyl-sn-glycerol 3-phosphate + Water => Glycerol 3-phosphate + proton + octadecanoate (n-C18:0) | cytosol | 3.1.1.5 | BC34_RS03855 | -
glycerol-3-phosphate acyltransferase (C18:1) | Glycerol 3-phosphate + cis-octadec-11-enoyl-[acyl-carrier protein] (n-C18:1) => 1-octadec-11-enoyl-sn-glycerol 3-phosphate + acyl carrier protein | cytosol | 2.3.1.15 | BC34_RS02575 or (BC34_RS17945 and BC34_RS07550) | -
1-octadec-7-enoyl-sn-glycerol 3-phosphate O-acyltransferase (n-C18:1) | 1-octadec-11-enoyl-sn-glycerol 3-phosphate + cis-octadec-11-enoyl-[acyl-carrier protein] (n-C18:1) => acyl carrier protein + 1,2-dioctadec-11-enoyl-sn-glycerol 3-phosphate | cytosol | 2.3.1.51 | BC34_RS07725 | -
CDP-diacylglycerol synthetase (n-C18:1) | CTP + proton + 1,2-dioctadec-11-enoyl-sn-glycerol 3-phosphate => CDP-1,2-dioctadec-11-enoylglycerol + Diphosphate | cytosol | 2.7.7.41 | BC34_RS16460 or BC34_RS22555 | -
CDP-Diacylglycerol pyrophostatase (n-C18:1) | CDP-1,2-dioctadec-11-enoylglycerol + Water => CMP + 2 proton + 1,2-dioctadec-11-enoyl-sn-glycerol 3-phosphate | cytosol | 3.6.1.26 | BC34_RS03180 | -
Phosphatidylglycerol synthase (n-C18:1) | CDP-1,2-dioctadec-11-enoylglycerol + Glycerol 3-phosphate => CMP + proton + Phosphatidylglycerophosphate (dioctadec-11-enoyl, n-C18:1) | cytosol | 2.7.8.5 | BC34_RS13175 or BC34_RS16455 | -
phosphatidylglycerol phosphate phosphatase (n-C18:1) | Water + Phosphatidylglycerophosphate (dioctadec-11-enoyl, n-C18:1) => Phosphatidylglycerol (dioctadec-11-enoyl, n-C18:1) + hydrogenphosphate | cytosol | 3.1.3.27 | BC34_RS21410 or BC34_RS15950 | -
Phosphatidylserine syntase (n-C18:1) | CDP-1,2-dioctadec-11-enoylglycerol + L-serine => CMP + proton + phosphatidylserine (dioctadec-11-enoyl, n-C18:1) | cytosol | 2.7.8.8 | BC34_RS10125 | -
Phosphatidylserine decarboxylase (n-C18:1) | proton + phosphatidylserine (dioctadec-11-enoyl, n-C18:1) => Carbon dioxide + phosphatidylethanolamine (dioctadec-11-enoyl, n-C18:1) | cytosol | 4.1.1.65 | BC34_RS01995 | -
Lysophospholipase L1 (2-acylglycerophosphotidate, n-C18:1) | 1-octadec-11-enoyl-sn-glycerol 3-phosphate + Water => Glycerol 3-phosphate + proton + octadecenoate (n-C18:1) | cytosol | 3.1.1.5 | BC34_RS03855 | -
anteisopentadecanoyl-glycerol-3-phosphate O-acyltransferase | fa4coa,Anteiso-C15:0 CoA Anteisopentadecanoyl-CoA + Glycerol 3-phosphate + proton => 1-anteisopentadecanoyl-sn-glycerol 3-phosphate (12-methyl-tetradecanoyl, anteiso-C15) + Coenzyme A | cytosol | 2.3.1.15 | BC34_RS02575 or (BC34_RS07550 and BC34_RS17945) | -
anteisopentadecanoyl-1-acylglycerol-3-phosphate O-acyltransferase | 1-anteisopentadecanoyl-sn-glycerol 3-phosphate (12-methyl-tetradecanoyl, anteiso-C15) + fa4coa,Anteiso-C15:0 CoA Anteisopentadecanoyl-CoA => Coenzyme A + proton + 1,2-dianteisopentadecanoyl-sn-glycerol 3-phosphate (12-methyl-tetradecanoyl, anteiso-C15) | cytosol | 2.3.1.51 | BC34_RS07725 | -
anteisopentadecanoyl-phosphatidate cytidylyltransferase | CTP + proton + 1,2-dianteisopentadecanoyl-sn-glycerol 3-phosphate (12-methyl-tetradecanoyl, anteiso-C15) => CDP-1,2-dianteisopentadecanoylglycerol (12-methyl-tetradecanoyl, anteiso-C15) + Diphosphate | cytosol | 2.7.7.41 | BC34_RS16460 or BC34_RS22555 | -
anteisopentadecanoyl-CDPdiacylglycerolsn-glycerol-3-phosphate 3-phosphatidyltransferase | CDP-1,2-dianteisopentadecanoylglycerol (12-methyl-tetradecanoyl, anteiso-C15) + Glycerol 3-phosphate => CMP + proton + Phosphatidylglycerophosphate (12-methyl-tetradecanoyl, anteiso-C15) | cytosol | 2.7.8.5 | BC34_RS13175 or BC34_RS16455 | -
anteisopentadecanoyl-Phosphatidylglycerophosphate phosphohydrolase | Water + Phosphatidylglycerophosphate (12-methyl-tetradecanoyl, anteiso-C15) => Phosphatidylglycerol (12-methyl-tetradecanoyl, anteiso-C15) + hydrogenphosphate | cytosol | 3.1.3.27 | BC34_RS21410 or BC34_RS15950 | -
anteisopentadecanoyl-CDPdiacylglycerol-serine O-phosphatidyltransferase | CDP-1,2-dianteisopentadecanoylglycerol (12-methyl-tetradecanoyl, anteiso-C15) + L-serine => CMP + proton + Phosphatidylserine (12-methyl-tetradecanoyl, anteiso-C15) | cytosol | 2.7.8.8 | BC34_RS10125 | -
anteisopentadecanoyl-phosphatidylserine decarboxylase | proton + Phosphatidylserine (12-methyl-tetradecanoyl, anteiso-C15) => Carbon dioxide + Phosphatidylethanolamine (12-methyl-tetradecanoyl, anteiso-C15) | cytosol | 4.1.1.65 | BC34_RS01995 | -
anteisoheptadecanoyl-glycerol-3-phosphate O-acyltransferase | fa12coa,Anteiso-C17:0 CoA Anteisoheptadecanoyl-CoA + Glycerol 3-phosphate => 1-anteisoheptadecanoyl-sn-glycerol 3-phosphate (14-methyl-hexadecanoyl, anteiso-C17) + Coenzyme A | cytosol | 2.3.1.15 | BC34_RS02575 or (BC34_RS07550 and BC34_RS17945) | -
anteisoheptadecanoyl-1-acylglycerol-3-phosphate O-acyltransferase | 1-anteisoheptadecanoyl-sn-glycerol 3-phosphate (14-methyl-hexadecanoyl, anteiso-C17) + fa12coa,Anteiso-C17:0 CoA Anteisoheptadecanoyl-CoA => Coenzyme A + 1,2-dianteisoheptadecanoyl-sn-glycerol 3-phosphate (14-methyl-hexadecanoyl, anteiso-C17) | cytosol | 2.3.1.51 | BC34_RS07725 | -
anteisoheptadecanoyl-phosphatidate cytidylyltransferase | CTP + proton + 1,2-dianteisoheptadecanoyl-sn-glycerol 3-phosphate (14-methyl-hexadecanoyl, anteiso-C17) => CDP-1,2-dianteisoheptadecanoylglycerol (14-methyl-hexadecanoyl, anteiso-C17) + Diphosphate | cytosol | 2.7.7.41 | BC34_RS22555 or BC34_RS16460 | -
anteisoheptadecanoyl-CDPdiacylglycerolsn-glycerol-3-phosphate 3-phosphatidyltransferase | CDP-1,2-dianteisoheptadecanoylglycerol (14-methyl-hexadecanoyl, anteiso-C17) + Glycerol 3-phosphate => CMP + proton + Phosphatidylglycerophosphate (14-methyl-hexadecanoyl, anteiso-C17) | cytosol | 2.7.8.5 | BC34_RS13175 or BC34_RS16455 | -